One subsystem of Path2Models BMID000000141776, a genome-scale metabolic model of Erwinia billingiae (strain Eb661): 12 reactions and 8 genes.
The model assigns no subsystems; reactions are grouped by the KEGG pathway of their KEGG reaction, so a group may be only a fragment of its pathway. Arrows are two-way because the pipeline did not curate directions.

1. R07899, EC 2.3.1.16
   CoA + OPC4-3-ketoacyl-CoA <-> acetyl-CoA(4-) + jasmonoyl-CoA  (intracellular)
   Genes: fadA or fadI or MetaCyc_GHYX_259_MONOMER or MetaCyc_GHYX_3208_MONOMER

2. R07902, EC 3.1.2.20, 3.2.1.-
   H2O + jasmonoyl-CoA <-> H(+) + CoA + (+)-7-iso-jasmonate  (intracellular)
   Genes: MetaCyc_GHYX_1067_MONOMER

3. R07895, EC 2.3.1.16
   CoA + OPC6-3-ketoacyl-CoA <-> acetyl-CoA(4-) + OPC4-CoA  (intracellular)
   Genes: fadA or fadI or MetaCyc_GHYX_259_MONOMER or MetaCyc_GHYX_3208_MONOMER

4. R07891, EC 2.3.1.16
   CoA + OPC8-3-ketoacyl-CoA <-> acetyl-CoA(4-) + OPC6-CoA  (intracellular)
   Genes: fadA or fadI or MetaCyc_GHYX_259_MONOMER or MetaCyc_GHYX_3208_MONOMER

5. R07859, EC 3.1.1.4
   alpha-linolenate + 1-acylglycerophosphocholine <-> a 1,2-diacyl-sn-glycero-3-phosphocholine + H2O  (intracellular)
   Genes: pldA

6. R07860, EC 3.1.1.32
   2-acylglycerophosphocholine + alpha-linolenate <-> a 1,2-diacyl-sn-glycero-3-phosphocholine + H2O  (intracellular)
   Genes: pldA

7. R07897, EC 4.2.1.17, 4.2.1.74
   H2O + OPC4-trans-2-enoyl-CoA <-> OPC4-3-hydroxyacyl-CoA  (intracellular)
   Genes: MetaCyc_GHYX_2414_MONOMER

8. R07898, EC 1.1.1.211, 1.1.1.35
   H(+) + NADH(2-) + OPC4-3-ketoacyl-CoA <-> OPC4-3-hydroxyacyl-CoA + NAD(+)  (intracellular)
   Genes: MetaCyc_GHYX_3207_MONOMER

9. R07890, EC 1.1.1.211, 1.1.1.35
   H(+) + NADH(2-) + OPC8-3-ketoacyl-CoA <-> OPC8-3-hydroxyacyl-CoA + NAD(+)  (intracellular)
   Genes: MetaCyc_GHYX_3207_MONOMER

10. R07889, EC 4.2.1.17, 4.2.1.74
   H2O + OPC8-trans-2-enoyl-CoA <-> OPC8-3-hydroxyacyl-CoA  (intracellular)
   Genes: MetaCyc_GHYX_2414_MONOMER

11. R07894, EC 1.1.1.211, 1.1.1.35
   H(+) + NADH(2-) + OPC6-3-ketoacyl-CoA <-> OPC6-3-hydroxyacyl-CoA + NAD(+)  (intracellular)
   Genes: MetaCyc_GHYX_3207_MONOMER

12. R07893, EC 4.2.1.17, 4.2.1.74
   H2O + OPC6-trans-2-enoyl-CoA <-> OPC6-3-hydroxyacyl-CoA  (intracellular)
   Genes: MetaCyc_GHYX_2414_MONOMER

Subsystem: alpha-Linolenic acid metabolism